A KEGG organism pathway
Organism: Actinoplanes sp. L3-i22 (Prokaryotes > Bacteria > Actinomycetota > Actinoplanes)
Genes are placed on KEGG's reference pathway by orthology. The organism may not use every step.
Only part of this genome's gene assignments is listed here.

Reactions:
L-Tryptophan => L-Formylkynurenine. L-Tryptophan + Oxygen <=> L-Formylkynurenine (R00678, EC 1.13.11.11). Catalysed by tryptophan 2,3-dioxygenase: kynA (L3i22_091310).
3-Hydroxy-L-kynurenine => 3-Hydroxyanthranilate. 3-Hydroxy-L-kynurenine + H2O <=> 3-Hydroxyanthranilate + L-Alanine (R02668, EC 3.7.1.3). Catalysed by kynureninase: L3i22_091320.
3-Hydroxyanthranilate => Cinnavalininate. 2 3-Hydroxyanthranilate + 4 Oxygen <=> Cinnavalininate + 2 Superoxide + 2 Hydrogen peroxide + 2 H+ (R02670, EC 1.11.1.21, 1.11.1.6). Catalysed by catalase: L3i22_033680; catalase-peroxidase: katG (L3i22_051920).
Indole-3-acetaldehyde => Indole-3-acetate. Indole-3-acetaldehyde + NAD+ + H2O <=> Indole-3-acetate + NADH + H+ (R02678, EC 1.2.1.3). Catalysed by aldehyde dehydrogenase (NAD+): L3i22_039750, L3i22_044400, dhaS (L3i22_084000), L3i22_100020, L3i22_100900.
(Indol-3-yl)acetamide => Indole-3-acetate. (Indol-3-yl)acetamide + H2O <=> Indole-3-acetate + Ammonia (R03096, EC 3.5.1.4). Catalysed by amidase: amiB2 (L3i22_008230), L3i22_037440, L3i22_072340, L3i22_078780.
L-Formylkynurenine => Formylanthranilate. L-Formylkynurenine + H2O <=> Formylanthranilate + L-Alanine (R03936, EC 3.7.1.3). Catalysed by kynureninase: L3i22_091320.
L-Kynurenine => Anthranilate. L-Kynurenine + H2O <=> Anthranilate + L-Alanine (R00987, EC 3.7.1.3). Catalysed by kynureninase: L3i22_091320.
2-Oxoadipate => Glutaryl-CoA. 2-Oxoadipate + CoA + NAD+ <=> Glutaryl-CoA + CO2 + NADH + H+ (R01933, EC 1.2.1.-). Catalysed by dihydrolipoyl dehydrogenase: pdhD (L3i22_015590), pdhD (L3i22_020700).
Glutaryl-CoA => Crotonoyl-CoA. Glutaryl-CoA + Electron-transferring flavoprotein <=> Crotonoyl-CoA + Reduced electron-transferring flavoprotein + CO2 (R02488, EC 1.3.8.6). Catalysed by glutaryl-CoA dehydrogenase: L3i22_003480, gcdH (L3i22_076590), L3i22_092590.
Crotonoyl-CoA => (S)-3-Hydroxybutanoyl-CoA. (S)-3-Hydroxybutanoyl-CoA <=> Crotonoyl-CoA + H2O (R03026, EC 4.2.1.17). Catalysed by enoyl-CoA hydratase: L3i22_097270; 3-hydroxyacyl-CoA dehydrogenase / enoyl-CoA hydratase / 3-hydroxybutyryl-CoA epimerase: L3i22_022170, L3i22_027370.
(S)-3-Hydroxybutanoyl-CoA => Acetoacetyl-CoA. (S)-3-Hydroxybutanoyl-CoA + NAD+ <=> Acetoacetyl-CoA + NADH + H+ (R01975, EC 1.1.1.35). Catalysed by 3-hydroxyacyl-CoA dehydrogenase / enoyl-CoA hydratase / 3-hydroxybutyryl-CoA epimerase: L3i22_022170, L3i22_027370.
Acetoacetyl-CoA => Acetyl-CoA. 2 Acetyl-CoA <=> CoA + Acetoacetyl-CoA (R00238, EC 2.3.1.16, 2.3.1.9). Catalysed by acetyl-CoA C-acetyltransferase: atoB (L3i22_008060), L3i22_022180, L3i22_027380, atoB (L3i22_078410), atoB (L3i22_084130), atoB (L3i22_084200), atoB (L3i22_084220), L3i22_097450.
5-Hydroxyindoleacetaldehyde => 5-Hydroxyindoleacetate. 5-Hydroxyindoleacetaldehyde + NAD+ + H2O <=> 5-Hydroxyindoleacetate + H+ + NADH (R04903, EC 1.2.1.3). Catalysed by aldehyde dehydrogenase (NAD+): L3i22_039750, L3i22_044400, dhaS, L3i22_100020, L3i22_100900.

This pathway is Tryptophan metabolism - Actinoplanes sp. L3-i22.
KEGG pathway actl00380
Class: Metabolism > Amino acid metabolism
